Cardiolipin Biosynthesis CL(20:4(5Z,8Z,11Z,14Z)/22:5(4Z,7Z,10Z,13Z,16Z)/22:5(7Z,10Z,13Z,16Z,19Z)/18:1(11Z)) (SMP0079952, PW080968)

Organism: Bos taurus
Category: Metabolic

Description
Cardiolipin (CL) is an important component of the inner mitochondrial membrane where it constitutes about 20% of the total lipid composition. It is essential for the optimal function of numerous enzymes that are involved in mitochondrial energy metabolism. (Wikipedia) Cardiolipin biosynthesis occurs mainly in the mitochondria, but there also exists an alternative synthesis route for CDP-diacylglycerol that takes place in the endoplasmic reticulum. This second route may supplement this pathway. All membrane-localized enzymes are coloured dark green in the image. First, dihydroxyacetone phosphate (or glycerone phosphate) from glycolysis is used by the cytosolic enzyme glycerol-3-phosphate dehydrogenase [NAD(+)] to synthesize sn-glycerol 3-phosphate. Second, the mitochondrial outer membrane enzyme glycerol-3-phosphate acyltransferase esterifies an acyl-group to the sn-1 position of sn-glycerol 3-phosphate to form 1-acyl-sn-glycerol 3-phosphate (lysophosphatidic acid or LPA). Third, the enzyme 1-acyl-sn-glycerol-3-phosphate acyltransferase converts LPA into phosphatidic acid (PA or 1,2-diacyl-sn-glycerol 3-phosphate) by esterifying an acyl-group to the sn-2 position of the glycerol backbone. PA is then transferred to the inner mitochondrial membrane to continue cardiolipin synthesis. Fourth, magnesium-dependent phosphatidate cytidylyltransferase catalyzes the conversion of PA into CDP-diacylglycerol. Fifth, CDP-diacylglycerol--glycerol-3-phosphate 3-phosphatidyltransferase synthesizes phosphatidylglycerophosphate (PGP). Sixth, phosphatidylglycerophosphatase and protein-tyrosine phosphatase dephosphorylates PGP to form phosphatidylglycerol (PG). Last, cardiolipin synthase catalyzes the synthesis of cardiolipin by transferring a phosphatidyl group from a second CDP-diacylglycerol to PG. It requires a divalent metal cation cofactor.

Proteins
Glycerol-3-phosphate dehydrogenase [NAD(+)], cytoplasmic (GPD1, Q5EA88); Phosphatidate cytidylyltransferase 2 (CDS2, A0JNC1); Dihydroxyacetone phosphate acyltransferase (GNPAT, A4IF87); CDP-diacylglycerol--glycerol-3-phosphate 3-phosphatidyltransferase, mitochondrial (PGS1, Q2KJ28); CRLS1 protein (CRLS1, A5PJS7); Protein tyrosine phosphatase, mitochondrial 1 (PTPMT1, Q2NKZ7); 1-acyl-sn-glycerol-3-phosphate acyltransferase delta (AGPAT4, Q5E9R2)

Metabolites
Arachidonyl-CoA; CDP-DG(20:4(5Z,8Z,11Z,14Z)/22:5(4Z,7Z,10Z,13Z,16Z)); CDP-DG(22:5(7Z,10Z,13Z,16Z,19Z)/18:1(11Z)); CL(20:4(5Z,8Z,11Z,14Z)/22:5(4Z,7Z,10Z,13Z,16Z)/22:5(7Z,10Z,13Z,16Z,19Z)/18:1(11Z)); Coenzyme A; Cytidine monophosphate; Cytidine triphosphate; Dihydroxyacetone phosphate; Glycerol 3-phosphate; Hydrogen Ion; LPA(20:4(5Z,8Z,11Z,14Z)/0:0); NAD; NADH; Osbondoyl-CoA; PA(20:4(5Z,8Z,11Z,14Z)/22:5(4Z,7Z,10Z,13Z,16Z)); PG(20:4(5Z,8Z,11Z,14Z)/22:5(4Z,7Z,10Z,13Z,16Z)); PGP(20:4(5Z,8Z,11Z,14Z)/22:5(4Z,7Z,10Z,13Z,16Z)); Phosphate; Pyrophosphate; Water

Steps
1. NADH + Dihydroxyacetone phosphate + Hydrogen Ion => NAD + Glycerol 3-phosphate; catalysed by Glycerol-3-phosphate dehydrogenase [NAD(+)], cytoplasmic (GPD1)
2. Arachidonyl-CoA + Glycerol 3-phosphate => Coenzyme A + LPA(20:4(5Z,8Z,11Z,14Z)/0:0); catalysed by Dihydroxyacetone phosphate acyltransferase (GNPAT)
3. Osbondoyl-CoA + LPA(20:4(5Z,8Z,11Z,14Z)/0:0) => Coenzyme A + PA(20:4(5Z,8Z,11Z,14Z)/22:5(4Z,7Z,10Z,13Z,16Z)); catalysed by 1-acyl-sn-glycerol-3-phosphate acyltransferase delta (AGPAT4)
4. Transport: PA(20:4(5Z,8Z,11Z,14Z)/22:5(4Z,7Z,10Z,13Z,16Z)) [Mitochondrial Outer Membrane] => PA(20:4(5Z,8Z,11Z,14Z)/22:5(4Z,7Z,10Z,13Z,16Z)) [Mitochondrial Inner Membrane]
5. Cytidine triphosphate + PA(20:4(5Z,8Z,11Z,14Z)/22:5(4Z,7Z,10Z,13Z,16Z)) => Pyrophosphate + CDP-DG(20:4(5Z,8Z,11Z,14Z)/22:5(4Z,7Z,10Z,13Z,16Z)); catalysed by Phosphatidate cytidylyltransferase 2 (CDS2); EC 2.7.7.41
6. Glycerol 3-phosphate + CDP-DG(20:4(5Z,8Z,11Z,14Z)/22:5(4Z,7Z,10Z,13Z,16Z)) => Cytidine monophosphate + PGP(20:4(5Z,8Z,11Z,14Z)/22:5(4Z,7Z,10Z,13Z,16Z)); catalysed by CDP-diacylglycerol--glycerol-3-phosphate 3-phosphatidyltransferase, mitochondrial (PGS1); EC 2.7.8.5
7. Water + PGP(20:4(5Z,8Z,11Z,14Z)/22:5(4Z,7Z,10Z,13Z,16Z)) => PG(20:4(5Z,8Z,11Z,14Z)/22:5(4Z,7Z,10Z,13Z,16Z)) + Phosphate; catalysed by Protein tyrosine phosphatase, mitochondrial 1 (PTPMT1)
8. CDP-DG(22:5(7Z,10Z,13Z,16Z,19Z)/18:1(11Z)) + PG(20:4(5Z,8Z,11Z,14Z)/22:5(4Z,7Z,10Z,13Z,16Z)) => Cytidine monophosphate + CL(20:4(5Z,8Z,11Z,14Z)/22:5(4Z,7Z,10Z,13Z,16Z)/22:5(7Z,10Z,13Z,16Z,19Z)/18:1(11Z)); catalysed by CRLS1 protein (CRLS1)

Linked pathways
Glycolysis via Dihydroxyacetone phosphate